# 2-Oxocarboxylic acid metabolism - Coturnix japonica (Japanese quail)
KEGG pathway cjo01210
Organism: Coturnix japonica (Japanese quail) (Eukaryotes > Animals > Birds > Galliformes)
Projected from a reference pathway through KEGG orthologs, so not all of it need apply to this organism.
Class: Pathway map

[Citrate cycle, first carbon oxidation, oxaloacetate => 2-oxoglutarate (module M00010, complete in this genome)]
1. Oxaloacetate + Acetyl-CoA => Citrate. Citrate + CoA <=> Acetyl-CoA + H2O + Oxaloacetate (R00351, EC 2.3.3.1). Catalysed by citrate synthase: CS (107325848).
2. Citrate => Isocitrate. Citrate <=> cis-Aconitate + H2O (R01325, EC 4.2.1.3). Catalysed by aconitate hydratase: ACO1 (107306675), ACO2 (107313127). Then: Isocitrate <=> cis-Aconitate + H2O (R01900, EC 4.2.1.3). Catalysed by aconitate hydratase: ACO1, ACO2. Alternatively: Citrate <=> Isocitrate (R01324, EC 4.2.1.3). Catalysed by aconitate hydratase: ACO1, ACO2.
3. Isocitrate => 2-Oxoglutarate. Isocitrate + NADP+ <=> Oxalosuccinate + NADPH + H+ (R01899, EC 1.1.1.42). Catalysed by isocitrate dehydrogenase: IDH1 (107316594), IDH2 (107318955). Then: Oxalosuccinate <=> 2-Oxoglutarate + CO2 (R00268, EC 1.1.1.42). Catalysed by isocitrate dehydrogenase: IDH1, IDH2. Alternatively: Isocitrate + NADP+ <=> 2-Oxoglutarate + CO2 + NADPH + H+ (R00267, EC 1.1.1.42). Catalysed by isocitrate dehydrogenase: IDH1, IDH2. Alternatively: Isocitrate + NAD+ <=> 2-Oxoglutarate + CO2 + NADH + H+ (R00709, EC 1.1.1.41). Catalysed by isocitrate dehydrogenase (NAD+): IDH3B (107306828), IDH3G (107307385), IDH3A (107318544).

[Further reactions]
- 3-Methyl-2-oxobutanoic acid <=> L-Valine. L-Valine + 2-Oxoglutarate <=> 3-Methyl-2-oxobutanoic acid + L-Glutamate (R01214, EC 2.6.1.42). Catalysed by branched-chain amino acid aminotransferase: 107307233, BCAT1 (107316588).
- (S)-3-Methyl-2-oxopentanoic acid <=> L-Isoleucine. L-Isoleucine + 2-Oxoglutarate <=> (S)-3-Methyl-2-oxopentanoic acid + L-Glutamate (R02199, EC 2.6.1.42). Catalysed by branched-chain amino acid aminotransferase: 107307233, BCAT1.
- N-Acetylornithine => L-Ornithine. N-Acetylornithine + H2O <=> Acetate + L-Ornithine (R00669, EC 3.5.1.14). Catalysed by aminoacylase: ACY1 (107319637).
- 2-Oxoglutarate <=> L-Glutamate. L-Alanine + 2-Oxoglutarate <=> Pyruvate + L-Glutamate (R00258, EC 2.6.1.2). Catalysed by alanine transaminase: GPT2 (107319277).
- Links 2-Oxoglutarate + L-Phenylalanine and L-Glutamate + Phenylpyruvate. L-Phenylalanine + 2-Oxoglutarate <=> Phenylpyruvate + L-Glutamate (R00694, EC 2.6.1.1). Catalysed by aspartate aminotransferase, cytoplasmic: GOT1 (107316032); aspartate aminotransferase, mitochondrial: GOT2 (107319061).
- Links 2-Oxoglutarate + L-Tyrosine and L-Glutamate + 3-(4-Hydroxyphenyl)pyruvate. L-Tyrosine + 2-Oxoglutarate <=> 3-(4-Hydroxyphenyl)pyruvate + L-Glutamate (R00734, EC 2.6.1.1). Catalysed by aspartate aminotransferase, cytoplasmic: GOT1; aspartate aminotransferase, mitochondrial: GOT2.
- 2-Oxoglutarate => Succinyl-CoA. 2-Oxoglutarate + CoA + NAD+ <=> Succinyl-CoA + CO2 + NADH + H+ (R08549, EC 1.2.1.105). Catalysed by 2-oxoglutarate dehydrogenase E1 component: OGDHL (107315569), OGDH (107323634); dihydrolipoyl dehydrogenase: DLD (107307966); 2-oxoglutarate dehydrogenase E2 component (dihydrolipoamide succinyltransferase): DLST (107315097).
- 2-Oxoadipate => Glutaryl-CoA. 2-Oxoadipate + CoA + NAD+ <=> Glutaryl-CoA + CO2 + NADH + H+ (R01933, EC 1.2.1.-). Catalysed by dihydrolipoyl dehydrogenase: DLD; 2-oxoglutarate dehydrogenase E2 component (dihydrolipoamide succinyltransferase): DLST; 2-oxoadipate dehydrogenase E1 component: DHTKD1 (107317305).
- 2-Oxoadipate <=> L-2-Aminoadipate. L-2-Aminoadipate + 2-Oxoglutarate <=> 2-Oxoadipate + L-Glutamate (R01939, EC 2.6.1.39). Catalysed by kynurenine/2-aminoadipate aminotransferase: AADAT (107313054).
- Pyruvate => Acetyl-CoA. Pyruvate + CoA + NAD+ <=> Acetyl-CoA + CO2 + NADH + H+ (R00209, EC 1.2.1.104). Catalysed by pyruvate dehydrogenase E1 component subunit alpha: PDHA1 (107325438); pyruvate dehydrogenase E1 component subunit beta: PDHB (107319788); dihydrolipoyl dehydrogenase: DLD; pyruvate dehydrogenase E2 component (dihydrolipoyllysine-residue acetyltransferase): DLAT (107324118).
- 3-Methyl-2-oxobutanoic acid => 2-Methylpropanoyl-CoA. 3-Methyl-2-oxobutanoic acid + CoA + NAD+ <=> 2-Methylpropanoyl-CoA + CO2 + NADH + H+ (R01210, EC 1.2.1.25). Catalysed by 2-oxoisovalerate dehydrogenase E1 component subunit alpha: BCKDHA (107307112); 2-oxoisovalerate dehydrogenase E1 component subunit beta: BCKDHB (107312019); dihydrolipoyl dehydrogenase: DLD; 2-oxoisovalerate dehydrogenase E2 component (dihydrolipoyl transacylase): DBT (107317454).
- 2-Oxobutanoate <=> (S)-2-Aminobutanoate. (S)-2-Aminobutanoate + 2-Oxoglutarate <=> 2-Oxobutanoate + L-Glutamate (R10991, EC 2.6.1.42). Catalysed by branched-chain amino acid aminotransferase: 107307233, BCAT1.
- 2-Oxobutanoate <=> (S)-2-Aminobutanoate. L-Alanine + 2-Oxobutanoate <=> Pyruvate + (S)-2-Aminobutanoate (R10992, EC 2.6.1.44). Catalysed by alanine-glyoxylate transaminase / (R)-3-amino-2-methylpropionate-pyruvate transaminase: AGXT2 (107305776).
- (S)-3-Methyl-2-oxopentanoic acid => (S)-2-Methylbutanoyl-CoA. (S)-3-Methyl-2-oxopentanoic acid + CoA + NAD+ <=> (S)-2-Methylbutanoyl-CoA + CO2 + NADH + H+ (R03171, EC 1.2.1.25). Catalysed by 2-oxoisovalerate dehydrogenase E1 component subunit alpha: BCKDHA; 2-oxoisovalerate dehydrogenase E1 component subunit beta: BCKDHB; dihydrolipoyl dehydrogenase: DLD; 2-oxoisovalerate dehydrogenase E2 component (dihydrolipoyl transacylase): DBT.
- Oxaloacetate <=> L-Aspartate. L-Aspartate + 2-Oxoglutarate <=> Oxaloacetate + L-Glutamate (R00355, EC 2.6.1.1). Catalysed by aspartate aminotransferase, cytoplasmic: GOT1; aspartate aminotransferase, mitochondrial: GOT2.
- 4-Methyl-2-oxopentanoate <=> L-Leucine. L-Leucine + 2-Oxoglutarate <=> 4-Methyl-2-oxopentanoate + L-Glutamate (R01090, EC 2.6.1.42). Catalysed by branched-chain amino acid aminotransferase: 107307233, BCAT1.
- 4-Methyl-2-oxopentanoate => 3-Methylbutanoyl-CoA. 4-Methyl-2-oxopentanoate + CoA + NAD+ <=> 3-Methylbutanoyl-CoA + CO2 + NADH + H+ (R01651, EC 1.2.1.25). Catalysed by 2-oxoisovalerate dehydrogenase E1 component subunit alpha: BCKDHA; 2-oxoisovalerate dehydrogenase E1 component subunit beta: BCKDHB; dihydrolipoyl dehydrogenase: DLD; 2-oxoisovalerate dehydrogenase E2 component (dihydrolipoyl transacylase): DBT.
- L-Alanine <=> Pyruvate. L-Alanine + Glyoxylate <=> Pyruvate + Glycine (R00369, EC 2.6.1.44). Catalysed by alanine-glyoxylate transaminase / (R)-3-amino-2-methylpropionate-pyruvate transaminase: AGXT2; alanine-glyoxylate transaminase / serine-glyoxylate transaminase / serine-pyruvate transaminase: AGXT (107318004).
- Links 2-Oxo-5-methylthiopentanoic acid and Homomethionine. 2-Oxo-5-methylthiopentanoic acid + L-Amino acid <=> Homomethionine + 2-Oxo acid (R08622, EC 2.6.1.-). Catalysed by branched-chain amino acid aminotransferase: 107307233, BCAT1.
- Links 2-Oxo-6-methylthiohexanoic acid and Dihomomethionine. 2-Oxo-6-methylthiohexanoic acid + L-Amino acid <=> Dihomomethionine + 2-Oxo acid (R08626, EC 2.6.1.-). Catalysed by branched-chain amino acid aminotransferase: 107307233, BCAT1.

[Modules complete in this genome]
- Lysine degradation, lysine => saccharopine => acetoacetyl-CoA (M00032)
- Citrate cycle, first carbon oxidation, oxaloacetate => 2-oxoglutarate (M00010)
- Citrate cycle, second carbon oxidation, 2-oxoglutarate => oxaloacetate (M00011)
- Pyruvate oxidation, pyruvate => acetyl-CoA (M00307)
